Cardiolipin Biosynthesis CL(a-13:0/i-12:0/i-24:0/18:2(9Z,11Z))[rac] (SMP0430938)

Organism: Mus musculus
Category: Metabolite Pathway / Metabolic

Description:
Cardiolipin (CL) is an important component of the inner mitochondrial membrane where it constitutes about 20% of the total lipid composition. It is essential for the optimal function of numerous enzymes that are involved in mitochondrial energy metabolism (Wikipedia). Cardiolipin biosynthesis occurs mainly in the mitochondria, but there also exists an alternative synthesis route for CDP-diacylglycerol that takes place in the endoplasmic reticulum. This second route may supplement this pathway. All membrane-localized enzymes are coloured dark green in the image. First, dihydroxyacetone phosphate (or glycerone phosphate) from glycolysis is used by the cytosolic enzyme glycerol-3-phosphate dehydrogenase [NAD(+)] to synthesize sn-glycerol 3-phosphate. Second, the mitochondrial outer membrane enzyme glycerol-3-phosphate acyltransferase esterifies an acyl-group to the sn-1 position of sn-glycerol 3-phosphate to form 1-acyl-sn-glycerol 3-phosphate (lysophosphatidic acid or LPA). Third, the enzyme 1-acyl-sn-glycerol-3-phosphate acyltransferase converts LPA into phosphatidic acid (PA or 1,2-diacyl-sn-glycerol 3-phosphate) by esterifying an acyl-group to the sn-2 position of the glycerol backbone. PA is then transferred to the inner mitochondrial membrane to continue cardiolipin synthesis. Fourth, magnesium-dependent phosphatidate cytidylyltransferase catalyzes the conversion of PA into CDP-diacylglycerol. Fifth, CDP-diacylglycerol--glycerol-3-phosphate 3-phosphatidyltransferase synthesizes phosphatidylglycerophosphate (PGP). Sixth, phosphatidylglycerophosphatase and protein-tyrosine phosphatase dephosphorylates PGP to form phosphatidylglycerol (PG). Last, cardiolipin synthase catalyzes the synthesis of cardiolipin by transferring a phosphatidyl group from a second CDP-diacylglycerol to PG. It requires a divalent metal cation cofactor.

References:
PMID 3027100, PMID 3755721, PMID 3015943, PMID 1721057, PMID 16682971, PMID 16141072